Model Exported from COBRA Toolbox (faepimnipa/GEMs_bacteria): Valine, leucine and isoleucine degradation
Organism: an organism or community that the file does not name
3 reactions and 3 genes.

1. r_0658, EC 2.3.1.16
   Propanoyl-CoA + Acetyl-CoA -> CoA + 2-Methylacetoacetyl-CoA  (cytosol)
   Genes: COBRAProtein492 [AB395_RS16005]

2. r_0659, EC 5.4.99.2
   (R)-Methylmalonyl-CoA <-> Succinyl-CoA  (cytosol)
   Genes: COBRAProtein962 [AB395_RS21695]

3. r_0660, EC 5.1.99.1
   (R)-Methylmalonyl-CoA <-> (S)-Methylmalonyl-CoA  (cytosol)
   Genes: COBRAProtein963 [AB395_RS04930]